Thiamine metabolism in an organism or community that the file does not name
Subsystem of The Consensus Genome-Scale Metabolic Model of Yeast (rpazuki/Organisms-Of-Interest), a genome-scale metabolic model of an organism or community that the file does not name. It holds 13 reactions and 8 genes.

reaction | equation | compartment | EC | gene rule | PMID
acid phosphatase (secreted) | FMN + H2O -> phosphate + riboflavin | extracellular | 3.1.3.2 | YDL024C [Fusarium_graminearum@Seq_12059] or YDL024C [Fusarium_graminearum@Seq_2913] | 13405892
adenylate kinase | AMP + ATP -> 2 ADP | cytoplasm | 2.7.4.3 | YDL166C [Fusarium_graminearum@Seq_7203] or YDR226W [Fusarium_graminearum@Seq_10663] | -
adenylate kinase | AMP + ATP -> 2 ADP | mitochondrion | 2.7.4.10 | YER170W [Fusarium_graminearum@Seq_6261] | -
adenylate kinase (GTP) | AMP + GTP <-> ADP + GDP | mitochondrion | 2.7.4.10 | YER170W [Fusarium_graminearum@Seq_6261] | -
alkaline phosphatase (dihydroneopterin) | 7,8-dihydroneopterin 3'-triphosphate + 3 H2O -> 7,8-dihydroneopterin + 2 H+ + 3 phosphate | cytoplasm | 3.1.3.1, 3.1.3.54, 3.1.7.6 | YDR481C [Fusarium_graminearum@Seq_1940] | -
hydroxyethylthiazole kinase | 5-(2-hydroxyethyl)-4-methylthiazole + ATP -> 4-methyl-5-(2-phosphonooxyethyl)thiazole + ADP + H+ | cytoplasm | 2.5.1.3, 2.7.1.50 | YPL214C [Fusarium_graminearum@Seq_3205] | -
thiamine-phosphate diphosphorylase | 4-amino-2-methyl-5-diphosphomethylpyrimidine + 4-methyl-5-(2-phosphonooxyethyl)thiazole + H+ -> diphosphate + TMP | cytoplasm | 2.5.1.3, 2.7.1.50 | YPL214C [Fusarium_graminearum@Seq_3205] | -
hydroxymethylpyrimidine kinase (ATP) | 4-amino-5-hydroxymethyl-2-methylpyrimidine + ATP -> 4-amino-2-methyl-5-phosphomethylpyrimidine + ADP + H+ | cytoplasm | 2.7.1.49, 2.7.4.7 | YPR121W [Fusarium_graminearum@Seq_13012] | -
phosphomethylpyrimidine kinase | 4-amino-2-methyl-5-phosphomethylpyrimidine + ATP -> 4-amino-2-methyl-5-diphosphomethylpyrimidine + ADP | cytoplasm | 2.7.1.49, 2.7.4.7 | YPR121W [Fusarium_graminearum@Seq_13012] | 10383756
thiamin diphosphatase | 2 H2O + TDP -> H+ + 2 phosphate + thiamine | extracellular | 3.1.3.2 | YDL024C [Fusarium_graminearum@Seq_12059] or YDL024C [Fusarium_graminearum@Seq_2913] | -
thiamin phosphatase | H2O + TMP -> phosphate + thiamine | extracellular | 3.1.3.2 | YDL024C [Fusarium_graminearum@Seq_12059] or YDL024C [Fusarium_graminearum@Seq_2913] | -
thiamine diphosphokinase | ATP + thiamine -> AMP + H+ + TDP | cytoplasm | 2.7.6.2 | YOR143C [Fusarium_graminearum@Seq_4434] | -
thiamine-diphosphate kinase | ATP + TDP -> ADP + thiamine(1+) triphosphate(4-) | cytoplasm | 2.7.6.2 | YOR143C [Fusarium_graminearum@Seq_4434] | -

Genes: YDL024C, YDL166C, YDR226W, YER170W, YDR481C, YPL214C, YPR121W, YOR143C